One subsystem of AGORA2 Streptococcus agalactiae GB00092, a genome-scale metabolic model of Streptococcus agalactiae GB00092, version 2.01: 7 reactions and 14 genes.

1. (2E,6E)-farnesyl-diphosphate diphosphate-lyase(alpha-farnesene-forming)
   Farnesyl diphosphate <-> alpha-Farnesene + Diphosphate  (cytosol)
   Genes: SAG0309_RS117580 or WP_001269904.1

2. Hydroxymethylglutaryl CoA reductase (ir), EC 1.1.1.88
   2 H+ + Hydroxymethylglutaryl-CoA + 2 NADH -> CoA + (R)-mevalonate + 2 NAD+  (cytosol)
   Genes: SAG0309_RS117890

3. Mevalonate Kinase (ATP) Cytosol
   ATP + (R)-mevalonate -> (R)-5-phosphonatomevalonate(3-) + ADP + H+  (cytosol)
   Genes: (WP_000659719.1 or SAG0309_RS117845) or (WP_000164273.1 or SAG0309_RS114195)

4. Phosphomevalonate Kinase, Cytosol
   (R)-5-phosphonatomevalonate(3-) + ATP -> (R)-5-Diphosphomevalonate + ADP  (cytosol)
   Genes: WP_000241525.1 or SAG0309_RS117855

5. Diphosphomevalonate Decarboxylase, Cytosol
   (R)-5-Diphosphomevalonate + ATP -> ADP + CO2 + Isopentenyl diphosphate + phosphate  (cytosol)
   Genes: SAG0309_RS117850 or WP_000348821.1

6. Isopentenyl-Diphosphate D-Isomerase, EC 5.3.3.2
   Isopentenyl diphosphate <-> Dimethylallyl diphosphate  (cytosol)
   Genes: SAG0309_RS117860

7. Hydroxymethylglutaryl CoA synthase, EC 2.3.3.10
   CoA + H+ + Hydroxymethylglutaryl-CoA <-> Acetoacetyl-CoA + Acetyl-CoA + H2O  (cytosol)
   Genes: WP_001244946.1 or SAG0309_RS117895

Genes: SAG0309_RS117850, WP_000348821.1, SAG0309_RS117580, WP_001269904.1, SAG0309_RS117890, WP_001244946.1, SAG0309_RS117895, SAG0309_RS117860, WP_000659719.1, SAG0309_RS117845, WP_000164273.1, SAG0309_RS114195, WP_000241525.1, SAG0309_RS117855

Subsystem: Squalene and cholesterol synthesis